28091.9 (emmamglass/Bacterial_Pathogens_GENRE_Database): Aminoacyl-tRNA biosynthesis
Organism: Neisseria weaveri
22 reactions and 28 genes.
The model file names no subsystems; reactions are grouped by the subsystem or pathway that their identifiers have in BiGG, VMH, KEGG or MetaCyc, so a group may be only a fragment of its pathway.
Identifiers like nwe:SAMEA3174300_1040 are KEGG genes, often of other species, which seem to stand in for this genome's matching genes.

1. L-Threonine:tRNA(Thr) ligase (AMP-forming) (rxn30166_c), EC 6.1.1.3
   L-Threonine + tRNA(Thr) + ATP <=> L-Threonyl-tRNA(Thr) + PPi + AMP + 2 H+  (cytosol)
   Genes: nwe:SAMEA3174300_1040

2. L-Tyrosine:tRNA(Tyr) ligase (AMP-forming) (rxn30167_c), EC 6.1.1.1
   tRNA(Tyr) + ATP + L-Tyrosine <=> L-Tyrosyl-tRNA(Tyr) + PPi + AMP + H+  (cytosol)
   Genes: nci:NCTC10296_00006 or mbc:MYB_02065

3. L-Tryptophan -tRNA(Trp) ligase (AMP-forming) (rxn30443_c), EC 6.1.1.2
   tRNA(Trp) + ATP + L-Tryptophan <=> L-Tryptophanyl-tRNA(Trp) + PPi + AMP + H+  (cytosol)
   Genes: nwe:SAMEA3174300_0950

4. L-Leucine:tRNA(Leu) ligase (AMP-forming) (rxn30168_c), EC 6.1.1.4
   tRNA(Leu) + ATP + L-Leucine <=> PPi + AMP + H+ + L-Leucyl-tRNA  (cytosol)
   Genes: nzo:SAMEA4504057_0205

5. Histidyl-tRNA synthetase (rxn30394_c), EC 6.1.1.21
   tRNA(His) + ATP + L-Histidine <=> L-Histidyl-tRNA(His) + PPi + AMP + H+  (cytosol)
   Genes: nwe:SAMEA3174300_0369

6. L-Proline:tRNA(Pro) ligase (AMP-forming) (rxn06445_c), EC 6.1.1.15
   tRNA(Pro) + L-Proline + ATP <=> L-Prolyl-tRNA(Pro) + PPi + AMP + 2 H+  (cytosol)
   Genes: lko:ABN16_11920 or nwe:SAMEA3174300_1029 or arh:AHiyo8_14170

7. Alanine---Trna Ligase (rxn34556_c), EC 6.1.1.7
   tRNA(Ala) + ATP + L-Alanine <=> L-Alanyl-tRNA + PPi + AMP + H+  (cytosol)
   Genes: nzo:SAMEA4504057_1415

8. L-Serine:tRNA(Ser) ligase (AMP-forming) (rxn06446_c), EC 6.1.1.11
   tRNA(Ser) + ATP + L-Serine <=> L-Seryl-tRNA(Ser) + PPi + AMP + 2 H+  (cytosol)
   Genes: nwe:SAMEA3174300_0704

9. L-Phenylalanine:tRNA(Ala) ligase (AMP-forming) (rxn30163_c), EC 6.1.1.20
   tRNA(Phe) + ATP + L-Phenylalanine <=> L-Phenylalanyl-tRNA(Phe) + PPi + AMP + H+  (cytosol)
   Genes: nwe:SAMEA3174300_1036 or nwe:SAMEA3174300_1035

10. Glycine:tRNA(Gly) ligase (AMP-forming) (rxn35213_c), EC 6.1.1.14
   tRNA(Gly) + ATP + Glycine <=> Glycyl-tRNA(Gly) + PPi + AMP + H+  (cytosol)
   Genes: nzo:SAMEA4504057_1940 or nzo:SAMEA4504057_1942

11. L-Lysine:tRNALys ligase (AMP-forming) (rxn30164_c), EC 6.1.1.6
   tRNA(Lys) + ATP + L-Lysine <=> L-Lysyl-tRNA + PPi + AMP  (cytosol)
   Genes: nwe:SAMEA3174300_1769

12. Isoleucyl-tRNA synthetase (rxn30401_c), EC 6.1.1.5
   tRNA(Ile) + ATP + L-Isoleucine <=> L-Isoleucyl-tRNA(Ile) + PPi + AMP + H+  (cytosol)
   Genes: nwe:SAMEA3174300_1051 or gxl:H845_2502

13. Aspartyl-tRNA synthetase (rxn30161_c), EC 6.1.1.12, 6.1.1.23
   tRNA(Asp) + ATP + L-Aspartate <=> L-Aspartyl-tRNA(Asp) + PPi + AMP + H+  (cytosol)
   Genes: nwe:SAMEA3174300_0461

14. L-Valine:tRNAVal ligase (AMP-forming) (rxn35534_c), EC 6.1.1.9
   tRNA(Val) + ATP + L-Valine <=> L-Valyl-tRNA(Val) + PPi + AMP + H+  (cytosol)
   Genes: nzo:SAMEA4504057_2251

15. Arginyl-tRNA synthetase (rxn30352_c), EC 6.1.1.19
   tRNA(Arg) + ATP + L-Arginine <=> L-Arginyl-tRNA + PPi + AMP + H+  (cytosol)
   Genes: nwe:SAMEA3174300_1354

16. L-Cysteine:tRNA(Cys) ligase (AMP-forming) (rxn06435_c), EC 6.1.1.16
   tRNA(Cys) + ATP + L-Cysteine <=> L-Cysteinyl-tRNA(Cys) + PPi + AMP + H+  (cytosol)
   Genes: nzo:SAMEA4504057_2291 or gdi:GDI2199

17. L-Methionine:tRNAMet ligase (AMP-forming) (rxn30165_c), EC 6.1.1.10
   tRNA(Met) + ATP + L-Methionine <=> PPi + AMP + H+ + L-Methionyl-tRNA  (cytosol)
   Genes: nwe:SAMEA3174300_1836

18. L-Methionine:tRNAMet ligase (AMP-forming) (rxn06443_c), EC 6.1.1.10
   tRNA(Met) + ATP + L-Methionine <=> L-Methionyl-tRNA + PPi + AMP + H+  (cytosol)

19. L-Asparagine:tRNA(Asn) ligase (AMP-forming) (rxn06434_c), EC 6.1.1.22
   tRNA(Asn) + ATP + L-Asparagine <=> Asn-tRNA(Asn) + PPi + AMP + H+  (cytosol)

20. Asp-tRNA(Asn):L-glutamine amido-ligase (ADP-forming) (rxn11595_c), EC 6.3.5.6
   Asn-tRNA(Asn) + ADP + Phosphate + L-Glutamate + 2 H+ <=> Asp-tRNA(Asn) + H2O + ATP + L-Glutamine  (cytosol)
   Genes: nwe:SAMEA3174300_0709 or nwe:SAMEA3174300_0715 or nwe:SAMEA3174300_0714

21. Glu-Trna(Gln):L-Glutamine Amido-Ligase(Adp-Forming) (rxn10534_c), EC 6.3.5.7
   Glu-tRNA(Gln) + H2O + ATP + L-Glutamine <=> Gln-tRNA(Gln) + ADP + Phosphate + L-Glutamate + H+  (cytosol)
   Genes: nwe:SAMEA3174300_0709 or nwe:SAMEA3174300_0715 or nwe:SAMEA3174300_0714

22. L-Glutamine:tRNA(Gln) ligase (AMP-forming) (rxn06437_c), EC 6.1.1.18
   tRNA(Gln) + ATP + L-Glutamine <=> Gln-tRNA(Gln) + PPi + AMP + H+  (cytosol)
   Genes: nwe:SAMEA3174300_0428

Genes: nwe:SAMEA3174300_1040, nci:NCTC10296_00006, mbc:MYB_02065, nwe:SAMEA3174300_0950, nzo:SAMEA4504057_0205, nwe:SAMEA3174300_0369, lko:ABN16_11920, nwe:SAMEA3174300_1029, arh:AHiyo8_14170, nzo:SAMEA4504057_1415, nwe:SAMEA3174300_0709, nwe:SAMEA3174300_0715, nwe:SAMEA3174300_0714, nwe:SAMEA3174300_0704, nwe:SAMEA3174300_1036, nwe:SAMEA3174300_1035, nzo:SAMEA4504057_1940, nzo:SAMEA4504057_1942, nwe:SAMEA3174300_1769, nwe:SAMEA3174300_1051, gxl:H845_2502, nwe:SAMEA3174300_0461, nzo:SAMEA4504057_2251, nwe:SAMEA3174300_1354, nzo:SAMEA4504057_2291, gdi:GDI2199, nwe:SAMEA3174300_0428, nwe:SAMEA3174300_1836